One subsystem of Acidaminococcus fermentans DSM 20731 (cgj-tang/MAMBO_MCMC_run), a genome-scale metabolic model of Acidaminococcus fermentans DSM 20731: 10 reactions and 11 genes.
The model file names no subsystems; reactions are grouped by the subsystem or pathway that their identifiers have in BiGG, VMH, KEGG or MetaCyc, so a group may be only a fragment of its pathway.

1. alpha-D-Glucose 6-phosphate ketol-isomerase, EC 5.3.1.9
   D-Glucose 6-phosphate <=> beta-D-glucose 6-phosphate  (cytosol)
   Genes: g.2555.peg.1015

2. D-ribulokinase, EC 2.7.1.47
   ATP + D-ribulose => ADP + H+ + D-ribulose 5-phosphate(2-)  (cytosol)
   Genes: g.2555.peg.1414

3. ribulose 5-phosphate 3-epimerase, EC 5.1.3.1
   D-ribulose 5-phosphate(2-) <=> D-xylulose 5-phosphate(2-)  (cytosol)
   Genes: g.2555.peg.1625 or g.2555.peg.1073

4. transketolase, EC 2.2.1.1
   alpha-D-Ribose 5-phosphate + D-xylulose 5-phosphate(2-) <=> Glyceraldehyde 3-phosphate + Sedoheptulose 7-phosphate  (cytosol)
   Genes: 591001.3.peg.489

5. transaldolase, EC 2.2.1.2
   Glyceraldehyde 3-phosphate + Sedoheptulose 7-phosphate <=> D-Erythrose 4-phosphate + D-Fructose 6-phosphate  (cytosol)
   Genes: 591001.3.peg.1376

6. Sedoheptulose 1,7-bisphosphate D-glyceraldehyde-3-phosphate-lyase, EC 4.1.2.13
   Sedoheptulose 1,7-bisphosphate <=> Dihydroxyacetone phosphate + D-Erythrose 4-phosphate  (cytosol)
   Genes: g.2555.peg.482

7. transketolase, EC 2.2.1.1
   D-Erythrose 4-phosphate + D-xylulose 5-phosphate(2-) <=> D-Fructose 6-phosphate + Glyceraldehyde 3-phosphate  (cytosol)
   Genes: 591001.3.peg.489

8. ATPSedoheptulose 7-phosphate 1-phosphotransferase, EC 2.7.1.11
   ATP + Sedoheptulose 7-phosphate => ADP + H+ + Sedoheptulose 1,7-bisphosphate  (cytosol)
   Genes: g.2555.peg.1546

9. ribose-5-phosphate isomerase, EC 5.3.1.6
   alpha-D-Ribose 5-phosphate <=> D-ribulose 5-phosphate(2-)  (cytosol)
   Genes: 591001.3.peg.450 and 591001.3.peg.451

10. 2-Deoxy-D-ribose 1-phosphate 1,5-phosphomutase Pentose phosphate pathway EC:5.4.2.7
   2-Deoxy-D-ribose 1-phosphate <=> 2-deoxy-D-ribose 5-phosphate(2-)  (cytosol)
   Genes: g.2555.peg.1452

Subsystem: Pentose phosphate pathway